Metabolic pathways - Qipengyuania flava (part 7 of 7)
KEGG pathway efv01100
Organism: Qipengyuania flava (Prokaryotes > Bacteria > Alphaproteobacteria > Qipengyuania)
Derived from the reference map by orthology, which does not show that the pathway is active here.

Further reactions:
  Agmatine <=> N-Carbamoylputrescine. Agmatine + H2O <=> N-Carbamoylputrescine + Ammonia (R01416, EC 3.5.3.12). Catalysed by agmatine deiminase: CHH26_00460.
  N-Carbamoylputrescine <=> Putrescine. N-Carbamoylputrescine + H2O <=> Putrescine + CO2 + Ammonia (R01152, EC 3.5.1.53). Catalysed by N-carbamoylputrescine amidase: aguB (CHH26_03555).
  4-Aminobutyraldehyde <=> 4-Aminobutanoate. 4-Aminobutyraldehyde + NADP+ + H2O <=> 4-Aminobutanoate + NADPH + H+ (R01986, EC 1.2.1.3). Catalysed by aldehyde dehydrogenase (NAD+): CHH26_14825.
  4-Aminobutyraldehyde <=> 4-Aminobutanoate. 4-Aminobutyraldehyde + NAD+ + H2O <=> 4-Aminobutanoate + NADH + H+ (R02549, EC 1.2.1.3). Catalysed by aldehyde dehydrogenase (NAD+): CHH26_14825.
  Carboxyspermidine <=> Spermidine. Carboxyspermidine <=> Spermidine + CO2 (R09081, EC 4.1.1.96). Catalysed by carboxynorspermidine decarboxylase: CHH26_05970.
  Agmatine <=> N1-[(S)-3-amino-3-carboxypropyl]agmatine. N1-[(S)-3-amino-3-carboxypropyl]agmatine + NADP+ + H2O <=> Agmatine + L-Aspartate 4-semialdehyde + NADPH + H+ (R13291, EC 1.5.1.55). Catalysed by carboxyaminopropylagmatine dehydrogenase: CHH26_05955.
  5-Hydroxy-N-formylkynurenine <=> 5-Hydroxykynurenine. 5-Hydroxy-N-formylkynurenine + H2O <=> 5-Hydroxykynurenine + Formate (R04911, EC 3.5.1.9). Catalysed by arylformamidase: kynB.
  3,4-Dihydroxymandelaldehyde <=> 3,4-Dihydroxyphenylethyleneglycol. 3,4-Dihydroxyphenylethyleneglycol + NAD+ <=> 3,4-Dihydroxymandelaldehyde + NADH + H+ (R04880, EC 1.1.1.1). Catalysed by S-(hydroxymethyl)glutathione dehydrogenase / alcohol dehydrogenase: CHH26_03045, CHH26_03570, CHH26_14510.
  L-Glutamate 5-semialdehyde <=> L-Glutamate. L-Glutamate 5-semialdehyde + NAD+ + H2O <=> L-Glutamate + NADH + H+ (R00245, EC 1.2.1.88). Catalysed by RHH-type transcriptional regulator, proline utilization regulon repressor / proline dehydrogenase / delta 1-pyrroline-5-carboxylate dehydrogenase: CHH26_15290.
  3'-Phosphoadenylyl sulfate <=> Adenylyl sulfate. 3'-Phosphoadenylyl sulfate + H2O <=> Adenylyl sulfate + Orthophosphate (R00508, EC 3.1.3.7). Catalysed by 3'(2'), 5'-bisphosphate nucleotidase: CHH26_04540.
  sn-Glycerol 3-phosphate <=> Glycerone phosphate. sn-Glycerol 3-phosphate + NAD+ <=> Glycerone phosphate + NADH + H+ (R00842, EC 1.1.1.94). Catalysed by glycerol-3-phosphate dehydrogenase (NAD(P)+): CHH26_05225.
  sn-Glycerol 3-phosphate <=> Glycerone phosphate. sn-Glycerol 3-phosphate + NADP+ <=> Glycerone phosphate + NADPH + H+ (R00844, EC 1.1.1.94). Catalysed by glycerol-3-phosphate dehydrogenase (NAD(P)+): CHH26_05225.
  sn-Glycerol 3-phosphate <=> Glycerol. ATP + Glycerol <=> ADP + sn-Glycerol 3-phosphate (R00847, EC 2.7.1.30). Catalysed by glycerol kinase: CHH26_13265.
  sn-Glycerol 3-phosphate <=> Glycerone phosphate. sn-Glycerol 3-phosphate + FAD <=> Glycerone phosphate + FADH2 (R00848, EC 1.1.5.3). Catalysed by glycerol-3-phosphate dehydrogenase: CHH26_15285.
  sn-Glycerol 3-phosphate <=> 1-Acyl-sn-glycerol 3-phosphate. Acyl phosphate + sn-Glycerol 3-phosphate <=> 1-Acyl-sn-glycerol 3-phosphate + Orthophosphate (R12241, EC 2.3.1.275). Catalysed by acyl phosphate:glycerol-3-phosphate acyltransferase: plsY (CHH26_06015).
  1,2-Diacyl-sn-glycerol <=> Phosphatidate. ATP + 1,2-Diacyl-sn-glycerol <=> ADP + Phosphatidate (R02240, EC 2.7.1.107). Catalysed by diacylglycerol kinase (ATP): CHH26_00650.
  Phytic acid <=> D-myo-Inositol 1,2,4,5,6-pentakisphosphate. Phytic acid + H2O <=> D-myo-Inositol 1,2,4,5,6-pentakisphosphate + Orthophosphate (R03371, EC 3.1.3.8). Catalysed by 3-phytase: CHH26_11505.
  CDP-diacylglycerol <=> Phosphatidylglycerophosphate. CDP-diacylglycerol + sn-Glycerol 3-phosphate <=> CMP + Phosphatidylglycerophosphate (R01801, EC 2.7.8.5). Catalysed by CDP-diacylglycerol---glycerol-3-phosphate 3-phosphatidyltransferase: pgsA (CHH26_10520).
  Cardiolipin <=> Phosphatidylglycerol. 2 Phosphatidylglycerol <=> Cardiolipin + Glycerol (R07390, EC 2.7.8.-). Catalysed by cardiolipin synthase A/B: CHH26_14795.
  Cardiolipin <=> Phosphatidylglycerol. Phosphatidylglycerol + Phosphatidylethanolamine <=> Cardiolipin + Ethanolamine (R11062, EC 2.7.8.-). Catalysed by cardiolipin synthase C: CHH26_03270.
  D-Glucose 6-phosphate <=> D-Glucose. ATP + D-Glucose <=> ADP + D-Glucose 6-phosphate (R00299, EC 2.7.1.2). Catalysed by glucokinase: glk.
  D-Glucose 6-phosphate <=> D-Fructose 6-phosphate (R00771, EC 5.3.1.9). Catalysed by glucose-6-phosphate isomerase: CHH26_06070.
  Glutathione <=> Cys-Gly. Glutathione + H2O <=> Cys-Gly + L-Glutamate (R00494, EC 3.4.19.13). Catalysed by gamma-glutamyltranspeptidase / glutathione hydrolase: ggt (CHH26_00890), ggt (CHH26_05295).
  Cys-Gly <=> Glycine + L-Cysteine. Cys-Gly + H2O <=> L-Cysteine + Glycine (R00899, EC 3.4.11.1, 3.4.11.2). Catalysed by leucyl aminopeptidase: CHH26_05425, CHH26_12340; aminopeptidase N: CHH26_01545.
  Glutathione <=> (5-L-Glutamyl)-L-amino acid. Glutathione + L-Amino acid <=> Cys-Gly + (5-L-Glutamyl)-L-amino acid (R01262, EC 2.3.2.2). Catalysed by gamma-glutamyltranspeptidase / glutathione hydrolase: ggt.
  Glutathione <=> R-S-Glutathione. RX + Glutathione <=> Halide + R-S-Glutathione (R03522, EC 2.5.1.18). Catalysed by glutathione S-transferase: CHH26_01265, CHH26_03420, CHH26_06680, CHH26_07185, CHH26_11405, CHH26_12130, CHH26_15100.
  R-S-Glutathione <=> R-S-Cysteinylglycine. R-S-Glutathione + H2O <=> R-S-Cysteinylglycine + L-Glutamate (R03916, EC 2.3.2.2). Catalysed by gamma-glutamyltranspeptidase / glutathione hydrolase: ggt.
  R-S-Cysteinylglycine <=> S-Substituted L-cysteine. R-S-Cysteinylglycine + H2O <=> S-Substituted L-cysteine + Glycine (R04951, EC 3.4.11.1, 3.4.11.2). Catalysed by leucyl aminopeptidase: CHH26_05425, CHH26_12340; aminopeptidase N: CHH26_01545.
  Glutathione disulfide <=> Glutathione. 2 Glutathione + NADP+ <=> Glutathione disulfide + NADPH + H+ (R00115, EC 1.8.1.7). Catalysed by glutathione reductase (NADPH): CHH26_06090.
  Glutathione disulfide <=> Glutathione. 2 Glutathione + ROOH <=> Glutathione disulfide + H2O + ROH (R12578, EC 1.11.1.27). Catalysed by glutaredoxin/glutathione-dependent peroxiredoxin: CHH26_09600.
  Nitroalkane <=> Nitrite. Ethylnitronate + Oxygen + Reduced FMN <=> Acetaldehyde + Nitrite + FMN + H2O (R00025, EC 1.13.12.16). Catalysed by nitronate monooxygenase: CHH26_02750, CHH26_04940, CHH26_08950.
  Peptide <=> L-Proline. Peptide + H2O <=> L-Proline + Peptide (R00135, EC 3.4.11.5). Catalysed by proline iminopeptidase: pip (CHH26_07950).
  4-Hydroxy-2-oxoglutarate <=> Glyoxylate. 4-Hydroxy-2-oxoglutarate <=> Pyruvate + Glyoxylate (R00470, EC 4.1.3.42). Catalysed by 2-dehydro-3-deoxyphosphogluconate aldolase / (4S)-4-hydroxy-2-oxoglutarate aldolase: CHH26_13220.
  L-Asparagine <=> L-Aspartate. L-Asparagine + H2O <=> L-Aspartate + Ammonia (R00485, EC 3.5.1.1). Catalysed by L-asparaginase: CHH26_12055; L-asparaginase / beta-aspartyl-peptidase: CHH26_14895.
  L-Asparagine <=> L-Aspartate. ATP + L-Aspartate + L-Glutamine + H2O <=> AMP + Diphosphate + L-Asparagine + L-Glutamate (R00578, EC 6.3.5.4). Catalysed by asparagine synthase (glutamine-hydrolysing): CHH26_07675.
  ITP <=> IMP. ITP + H2O <=> IMP + Diphosphate (R00720, EC 3.6.1.66). Catalysed by XTP/dITP diphosphohydrolase: rdgB; nucleoside triphosphate diphosphatase: CHH26_08195.
  ITP <=> IDP. ATP + IDP <=> ADP + ITP (R00722, EC 2.7.4.6). Catalysed by nucleoside-diphosphate kinase: CHH26_05445.
  Ethanol <=> Acetaldehyde. Ethanol + NAD+ <=> Acetaldehyde + NADH + H+ (R00754, EC 1.1.1.1). Catalysed by S-(hydroxymethyl)glutathione dehydrogenase / alcohol dehydrogenase: CHH26_03045, CHH26_03570, CHH26_14510.
  Sucrose 6'-phosphate <=> UDP-glucose. UDP-glucose + D-Fructose 6-phosphate <=> UDP + Sucrose 6'-phosphate (R00766, EC 2.4.1.14). Catalysed by sucrose-phosphate synthase: CHH26_13865.
  Dolichyl phosphate D-mannose <=> GDP-mannose + Dolichyl phosphate. GDP-mannose + Dolichyl phosphate <=> GDP + Dolichyl phosphate D-mannose (R01009, EC 2.4.1.83). Catalysed by dolichol-phosphate mannosyltransferase: CHH26_06135.
  ADP-ribose <=> D-Ribose 5-phosphate. ADP-ribose + H2O <=> AMP + D-Ribose 5-phosphate (R01054, EC 3.6.1.13, 3.6.1.-). Catalysed by ADP-ribose diphosphatase: CHH26_05355.
  O-Acetyl-L-homoserine <=> L-Homocysteine. O-Acetyl-L-homoserine + Hydrogen sulfide <=> L-Homocysteine + Acetate (R01287, EC 2.5.1.49). Catalysed by O-acetylhomoserine (thiol)-lyase: CHH26_09690.
  Acyl-[acyl-carrier protein] <=> trans-2,3-Dehydroacyl-[acyl-carrier protein]. Acyl-[acyl-carrier protein] + NADP+ <=> trans-2,3-Dehydroacyl-[acyl-carrier protein] + NADPH + H+ (R01404, EC 1.3.1.10). Catalysed by enoyl-[acyl-carrier protein] reductase I: CHH26_01350, CHH26_07765.
  1,4-beta-D-Xylan <=> D-Xylose. D-Xylose + 1,4-beta-D-Xylan <=> 1,4-beta-D-Xylan + H2O (R01433, EC 3.2.1.37). Catalysed by xylan 1,4-beta-xylosidase: CHH26_04270.
  Cob(I)alamin <=> Cobamide coenzyme. ATP + Cob(I)alamin <=> Triphosphate + Cobamide coenzyme (R01492, EC 2.5.1.17). Catalysed by cob(I)alamin adenosyltransferase: CHH26_02240; cob(I)alamin adenosyltransferase: cobO.
  Deoxycytidine <=> dCMP. dCMP + H2O <=> Deoxycytidine + Orthophosphate (R01664, EC 3.1.3.5). Catalysed by 5'/3'-nucleotidase: CHH26_13180.
  Pyridoxal <=> Pyridoxamine. Pyridoxamine + H2O + Oxygen <=> Pyridoxal + Ammonia + Hydrogen peroxide (R01710, EC 1.4.3.5). Catalysed by pyridoxamine 5'-phosphate oxidase: pdxH, CHH26_10960.
  Pyridoxal <=> Pyridoxine. Pyridoxine + Oxygen <=> Pyridoxal + Hydrogen peroxide (R01711, EC 1.4.3.5). Catalysed by pyridoxamine 5'-phosphate oxidase: pdxH, CHH26_10960.
  (R)-S-Lactoylglutathione <=> (R)-Lactate. (R)-S-Lactoylglutathione + H2O <=> Glutathione + (R)-Lactate (R01736, EC 3.1.2.6). Catalysed by hydroxyacylglutathione hydrolase: CHH26_05700, gloB (CHH26_07020), CHH26_10240.
  O-Acetyl-L-homoserine <=> L-Homoserine. Acetyl-CoA + L-Homoserine <=> CoA + O-Acetyl-L-homoserine (R01776, EC 2.3.1.31). Catalysed by homoserine O-acetyltransferase/O-succinyltransferase: CHH26_15125.
  O-Acetyl-L-homoserine <=> L-Homocysteine. O-Acetyl-L-homoserine + Thiosulfate + Thioredoxin + H+ <=> L-Homocysteine + Sulfite + Thioredoxin disulfide + Acetate (R02026). Catalysed by O-acetylhomoserine (thiol)-lyase: CHH26_09690.
  Imidazole-4-acetaldehyde <=> Imidazole-4-acetate. Imidazole-4-acetaldehyde + NAD+ + H2O <=> Imidazole-4-acetate + NADH + H+ (R04065, EC 1.2.1.3). Catalysed by aldehyde dehydrogenase (NAD+): CHH26_14825.
  Nicotinamide-beta-riboside <=> Nicotinamide D-ribonucleotide. Nicotinamide D-ribonucleotide + H2O <=> Nicotinamide-beta-riboside + Orthophosphate (R02323, EC 3.1.3.5). Catalysed by 5'/3'-nucleotidase: CHH26_13180.
  Nicotinamide D-ribonucleotide <=> NAD+. NAD+ + H2O <=> AMP + Nicotinamide D-ribonucleotide (R00103, EC 3.6.1.22, 3.6.1.9). Catalysed by NAD+ diphosphatase: CHH26_05775; nucleoside triphosphate diphosphatase: CHH26_08195.
  Nicotinamide D-ribonucleotide <=> NAD+. ATP + Nicotinamide D-ribonucleotide <=> Diphosphate + NAD+ (R00137, EC 2.7.7.18). Catalysed by nicotinate-nucleotide adenylyltransferase: CHH26_01300.
  Nicotinamide D-ribonucleotide <=> Nicotinate D-ribonucleotide. Nicotinamide D-ribonucleotide + H2O <=> Nicotinate D-ribonucleotide + Ammonia (R02322, EC 3.5.1.42). Catalysed by nicotinamide-nucleotide amidase: CHH26_05600, CHH26_07320, CHH26_08145.
  Deoxycytidine <=> Deoxyuridine. Deoxycytidine + H2O <=> Deoxyuridine + Ammonia (R02485, EC 3.5.4.5). Catalysed by cytidine deaminase: CHH26_14775.
  Deoxyuridine <=> dUMP. ATP + Deoxyuridine <=> ADP + dUMP (R02099, EC 2.7.1.21). Catalysed by thymidine kinase: CHH26_04855.
  Deoxyuridine <=> dUMP. dUMP + H2O <=> Deoxyuridine + Orthophosphate (R02102, EC 3.1.3.5). Catalysed by 5'/3'-nucleotidase: CHH26_13180.
  (R)-S-Lactoylglutathione <=> Methylglyoxal. (R)-S-Lactoylglutathione <=> Glutathione + Methylglyoxal (R02530, EC 4.4.1.5). Catalysed by lactoylglutathione lyase: CHH26_12735, CHH26_14550.
  beta-D-Fructose 6-phosphate <=> alpha-D-Glucose 6-phosphate. alpha-D-Glucose 6-phosphate <=> beta-D-Fructose 6-phosphate (R02740, EC 5.3.1.9). Catalysed by glucose-6-phosphate isomerase: CHH26_06070.
  3-Oxoacyl-[acyl-carrier protein] <=> (3R)-3-Hydroxyacyl-[acyl-carrier protein]. (3R)-3-Hydroxyacyl-[acyl-carrier protein] + NADP+ <=> 3-Oxoacyl-[acyl-carrier protein] + NADPH + H+ (R02767, EC 1.1.1.100). Catalysed by 3-oxoacyl-[acyl-carrier protein] reductase: CHH26_04560, CHH26_07155, fabG, CHH26_07355, CHH26_14115.
  (3R)-3-Hydroxyacyl-[acyl-carrier protein] <=> trans-2,3-Dehydroacyl-[acyl-carrier protein]. (3R)-3-Hydroxyacyl-[acyl-carrier protein] <=> trans-2,3-Dehydroacyl-[acyl-carrier protein] + H2O (R10208, EC 4.2.1.59). Catalysed by 3-hydroxyacyl-[acyl-carrier protein] dehydratase / trans-2-decenoyl-[acyl-carrier protein] isomerase: CHH26_07755; 3-hydroxyacyl-[acyl-carrier-protein] dehydratase: fabZ.
  UDP-N-acetylmuramoyl-L-alanine <=> UDP-N-acetylmuramoyl-L-alanyl-D-glutamate. ATP + UDP-N-acetylmuramoyl-L-alanine + D-Glutamate <=> ADP + Orthophosphate + UDP-N-acetylmuramoyl-L-alanyl-D-glutamate (R02783, EC 6.3.2.9). Catalysed by UDP-N-acetylmuramoylalanine--D-glutamate ligase: murD (CHH26_12245).
  UDP-N-acetylmuramoyl-L-alanyl-gamma-D-glutamyl-L-lysine <=> UDPMurNAc(oyl-L-Ala-D-gamma-Glu-L-Lys-D-Ala-D-Ala). ATP + UDP-N-acetylmuramoyl-L-alanyl-gamma-D-glutamyl-L-lysine + D-Alanyl-D-alanine <=> ADP + Orthophosphate + UDPMurNAc(oyl-L-Ala-D-gamma-Glu-L-Lys-D-Ala-D-Ala) (R04573, EC 6.3.2.10). Catalysed by UDP-N-acetylmuramoyl-tripeptide--D-alanyl-D-alanine ligase: CHH26_12255.
  UDPMurNAc(oyl-L-Ala-D-gamma-Glu-L-Lys-D-Ala-D-Ala) <=> MurAc(oyl-L-Ala-D-gamma-Glu-L-Lys-D-Ala-D-Ala)-diphospho-undecaprenol. UDPMurNAc(oyl-L-Ala-D-gamma-Glu-L-Lys-D-Ala-D-Ala) + di-trans,poly-cis-Undecaprenyl phosphate <=> UMP + MurAc(oyl-L-Ala-D-gamma-Glu-L-Lys-D-Ala-D-Ala)-diphospho-undecaprenol (R05629, EC 2.7.8.13). Catalysed by phospho-N-acetylmuramoyl-pentapeptide-transferase: CHH26_12250.
  MurAc(oyl-L-Ala-D-gamma-Glu-L-Lys-D-Ala-D-Ala)-diphospho-undecaprenol <=> Undecaprenyl-diphospho-N-acetylmuramoyl-(N-acetylglucosamine)-L-alanyl-gamma-D-glutamyl-L-lysyl-D-alanyl-D-alanine. MurAc(oyl-L-Ala-D-gamma-Glu-L-Lys-D-Ala-D-Ala)-diphospho-undecaprenol + UDP-N-acetyl-alpha-D-glucosamine <=> Undecaprenyl-diphospho-N-acetylmuramoyl-(N-acetylglucosamine)-L-alanyl-gamma-D-glutamyl-L-lysyl-D-alanyl-D-alanine + UDP (R05662, EC 2.4.1.227). Catalysed by UDP-N-acetylglucosamine--N-acetylmuramyl-(pentapeptide) pyrophosphoryl-undecaprenol N-acetylglucosamine transferase: murG.
  XTP <=> Xanthosine 5'-phosphate. XTP + H2O <=> Xanthosine 5'-phosphate + Diphosphate (R02720, EC 3.6.1.66). Catalysed by XTP/dITP diphosphohydrolase: rdgB.
  Pantetheine <=> Pantetheine 4'-phosphate. ATP + Pantetheine <=> ADP + Pantetheine 4'-phosphate (R02971, EC 2.7.1.33). Catalysed by type III pantothenate kinase: CHH26_07880.
  Leukotriene B4 <=> Leukotriene A4. Leukotriene A4 + H2O <=> Leukotriene B4 (R03057, EC 3.3.2.6). Catalysed by leukotriene-A4 hydrolase: CHH26_14680.
  UDP-N-acetylmuramoyl-L-alanine <=> UDP-N-acetylmuramate. ATP + UDP-N-acetylmuramate + L-Alanine <=> ADP + Orthophosphate + UDP-N-acetylmuramoyl-L-alanine (R03193, EC 6.3.2.8). Catalysed by UDP-N-acetylmuramate--alanine ligase: CHH26_07190, CHH26_12230.
  4-Trimethylammoniobutanal <=> 4-Trimethylammoniobutanoate. 4-Trimethylammoniobutanal + NAD+ + H2O <=> 4-Trimethylammoniobutanoate + NADH + H+ (R03283, EC 1.2.1.3). Catalysed by aldehyde dehydrogenase (NAD+): CHH26_14825.
  3'-AMP <=> Adenosine. 3'-AMP + H2O <=> Adenosine + Orthophosphate (R01562, EC 3.1.3.6). Catalysed by 5'/3'-nucleotidase: CHH26_13180.
  3'-UMP <=> Uridine. 3'-UMP + H2O <=> Uridine + Orthophosphate (R01877, EC 3.1.3.6). Catalysed by 5'/3'-nucleotidase: CHH26_13180.
  Carbamate <=> Carbamoyl phosphate. ATP + Carbamate <=> ADP + Carbamoyl phosphate (R01395, EC 6.3.5.5). Catalysed by carbamoyl-phosphate synthase large subunit: CHH26_08710; carbamoyl-phosphate synthase small subunit: CHH26_08720.
  D-Allose 6-phosphate <=> D-Allulose 6-phosphate (R09030, EC 5.3.1.6). Catalysed by ribose 5-phosphate isomerase B: rpiB.
  L-Selenocysteine <=> L-Alanine + Hydrogen selenide. L-Selenocysteine + Reduced acceptor <=> Hydrogen selenide + L-Alanine + Acceptor (R03599, EC 4.4.1.16). Catalysed by cysteine desulfurase / selenocysteine lyase: CHH26_00850.
  Glutaminyl-tRNA <=> L-Glutamyl-tRNA(Gln). Glutaminyl-tRNA + L-Glutamate + Orthophosphate + ADP <=> L-Glutamyl-tRNA(Gln) + L-Glutamine + ATP + H2O (R03905, EC 6.3.5.7). Catalysed by aspartyl-tRNA(Asn)/glutamyl-tRNA(Gln) amidotransferase subunit A: CHH26_12620; aspartyl-tRNA(Asn)/glutamyl-tRNA(Gln) amidotransferase subunit B: CHH26_12610; aspartyl-tRNA(Asn)/glutamyl-tRNA(Gln) amidotransferase subunit C: CHH26_12625.
  3'-CMP <=> Cytidine. 3'-CMP + H2O <=> Cytidine + Orthophosphate (R02370, EC 3.1.3.6). Catalysed by 5'/3'-nucleotidase: CHH26_13180.
  3-Hydroxyisovaleryl-CoA <=> 3-Methylcrotonyl-CoA. 3-Hydroxyisovaleryl-CoA <=> 3-Methylcrotonyl-CoA + H2O (R04137, EC 4.2.1.17). Catalysed by enoyl-CoA hydratase: CHH26_13630.
  (2S,3S)-3-Hydroxy-2-methylbutanoyl-CoA <=> 2-Methylbut-2-enoyl-CoA. (2S,3S)-3-Hydroxy-2-methylbutanoyl-CoA <=> 2-Methylbut-2-enoyl-CoA + H2O (R04204, EC 4.2.1.17). Catalysed by enoyl-CoA hydratase: CHH26_13630.
  2-Methylbut-2-enoyl-CoA <=> (S)-2-Methylbutanoyl-CoA. (S)-2-Methylbutanoyl-CoA + Acceptor <=> 2-Methylbut-2-enoyl-CoA + Reduced acceptor (R03172, EC 1.3.8.7). Catalysed by acyl-CoA dehydrogenase: CHH26_02305, CHH26_03050, CHH26_04100, CHH26_04555, CHH26_05170, CHH26_14835.
  Phenylpropanoate <=> cis-3-(Carboxy-ethyl)-3,5-cyclo-hexadiene-1,2-diol. Phenylpropanoate + Oxygen + NADH + H+ <=> cis-3-(Carboxy-ethyl)-3,5-cyclo-hexadiene-1,2-diol + NAD+ (R06782, EC 1.14.12.19). Catalysed by 3-phenylpropionate/trans-cinnamate dioxygenase ferredoxin reductase component: CHH26_00525.
  5-Hydroxyindoleacetaldehyde <=> 5-Hydroxyindoleacetate. 5-Hydroxyindoleacetaldehyde + NAD+ + H2O <=> 5-Hydroxyindoleacetate + H+ + NADH (R04903, EC 1.2.1.3). Catalysed by aldehyde dehydrogenase (NAD+): CHH26_14825.
  L-Selenocystathionine <=> Selenohomocysteine. L-Selenocystathionine + H2O <=> Selenohomocysteine + Ammonia + Pyruvate (R04941, EC 4.4.1.13). Catalysed by cysteine-S-conjugate beta-lyase: metC.
  Selenohomocysteine <=> L-Selenomethionine. Selenohomocysteine + 5-Methyltetrahydropteroyltri-L-glutamate <=> L-Selenomethionine + Tetrahydropteroyltri-L-glutamate (R09365, EC 2.1.1.13). Catalysed by 5-methyltetrahydrofolate--homocysteine methyltransferase: metH, CHH26_13740.
  L-Selenomethionine <=> Methaneselenol. L-Selenomethionine + H2O <=> Methaneselenol + Ammonia + 2-Oxobutanoate (R04770, EC 4.4.1.11). Catalysed by methionine-gamma-lyase: CHH26_14705.
  L-Selenomethionine <=> Selenomethionyl-tRNA(Met). ATP + L-Selenomethionine + tRNA(Met) <=> AMP + Diphosphate + Selenomethionyl-tRNA(Met) (R04773, EC 6.1.1.10). Catalysed by methionyl-tRNA synthetase: CHH26_08210.
  Guanosine 3'-phosphate <=> Guanosine. Guanosine 3'-phosphate + H2O <=> Guanosine + Orthophosphate (R02148, EC 3.1.3.6). Catalysed by 5'/3'-nucleotidase: CHH26_13180.
  trans-3-Chloroacrylic acid <=> trans-3-Chloroallyl aldehyde. trans-3-Chloroallyl aldehyde + H2O <=> trans-3-Chloroacrylic acid + 2 H+ (R05237, EC 1.2.1.3). Catalysed by aldehyde dehydrogenase (NAD+): CHH26_14825.
  trans-3-Chloroallyl aldehyde <=> trans-3-Chloro-2-propene-1-ol. trans-3-Chloro-2-propene-1-ol + NAD+ <=> trans-3-Chloroallyl aldehyde + NADH + H+ (R05233, EC 1.1.1.1). Catalysed by S-(hydroxymethyl)glutathione dehydrogenase / alcohol dehydrogenase: CHH26_03045, CHH26_03570, CHH26_14510.
  trans-3-Chloro-2-propene-1-ol <=> trans-1,3-Dichloropropene. trans-1,3-Dichloropropene + H2O <=> trans-3-Chloro-2-propene-1-ol + Hydrochloric acid (R05367, EC 3.8.1.5). Catalysed by haloalkane dehalogenase: CHH26_08060.
  cis-3-Chloroacrylic acid <=> cis-3-Chloroallyl aldehyde. cis-3-Chloroallyl aldehyde + H2O <=> cis-3-Chloroacrylic acid + 2 H+ (R05238, EC 1.2.1.3). Catalysed by aldehyde dehydrogenase (NAD+): CHH26_14825.
  cis-3-Chloroallyl aldehyde <=> cis-3-Chloro-2-propene-1-ol. cis-3-Chloro-2-propene-1-ol + NAD+ <=> cis-3-Chloroallyl aldehyde + NADH + H+ (R05234, EC 1.1.1.1). Catalysed by S-(hydroxymethyl)glutathione dehydrogenase / alcohol dehydrogenase: CHH26_03045, CHH26_03570, CHH26_14510.
  cis-3-Chloro-2-propene-1-ol <=> cis-1,3-Dichloropropene. cis-1,3-Dichloropropene + H2O <=> cis-3-Chloro-2-propene-1-ol + Hydrochloric acid (R05368, EC 3.8.1.5). Catalysed by haloalkane dehalogenase: CHH26_08060.
  Chloroacetic acid <=> Chloroacetaldehyde. Chloroacetaldehyde + NAD+ + H2O <=> Chloroacetic acid + NADH + H+ (R05286, EC 1.2.1.3). Catalysed by aldehyde dehydrogenase (NAD+): CHH26_14825.
  2-Chloroethanol <=> 1,2-Dichloroethane. 1,2-Dichloroethane + H2O <=> 2-Chloroethanol + Hydrochloric acid (R05284, EC 3.8.1.5). Catalysed by haloalkane dehalogenase: CHH26_08060.
  Chloroacetic acid <=> Glycolate. Chloroacetic acid + H2O <=> Glycolate + Hydrochloric acid (R05287, EC 3.8.1.2). Catalysed by 2-haloacid dehalogenase: CHH26_03135.
  Adipyl-CoA <=> 5-Carboxy-2-pentenoyl-CoA. Adipyl-CoA + FAD <=> 5-Carboxy-2-pentenoyl-CoA + FADH2 (R06943, EC 1.3.99.-). Catalysed by acyl-CoA dehydrogenase: CHH26_00230.
  2-Chloromaleylacetate <=> 2-Maleylacetate. 2-Chloromaleylacetate + NADH <=> 2-Maleylacetate + NAD+ + Cl- (R05355, EC 1.3.1.32). Catalysed by maleylacetate reductase: CHH26_10010.
  cis-2-Chloro-4-carboxymethylenebut-2-en-1,4-olide <=> 2-Chloromaleylacetate. cis-2-Chloro-4-carboxymethylenebut-2-en-1,4-olide + H2O <=> 2-Chloromaleylacetate (R05511, EC 3.1.1.45). Catalysed by carboxymethylenebutenolidase: CHH26_01105, CHH26_02515.
  L-Allothreonine <=> Glycine. L-Allothreonine <=> Glycine + Acetaldehyde (R06171, EC 4.1.2.48). Catalysed by threonine aldolase: CHH26_01525.
  4'-Hydroxyacetophenone <=> 4-Hydroxyphenyl acetate. 4'-Hydroxyacetophenone + NADPH + H+ + Oxygen <=> 4-Hydroxyphenyl acetate + NADP+ + H2O (R06892, EC 1.14.13.84). Catalysed by 4-hydroxyacetophenone monooxygenase: CHH26_10020.
  4-Fluoromuconolactone <=> 2-Maleylacetate. 4-Fluoromuconolactone + H2O <=> 2-Maleylacetate + Hydrofluoric acid (R08121, EC 3.1.1.45). Catalysed by carboxymethylenebutenolidase: CHH26_01105, CHH26_02515.
  Linamarin <=> Acetone cyanohydrin. Linamarin + H2O <=> Acetone cyanohydrin + beta-D-Glucose (R10040, EC 3.2.1.21). Catalysed by beta-glucosidase: CHH26_02875, CHH26_13755.
  (S)-2-Aminobutanoate <=> 2-Oxobutanoate. (S)-2-Aminobutanoate + 2-Oxoglutarate <=> 2-Oxobutanoate + L-Glutamate (R10991, EC 2.6.1.42). Catalysed by branched-chain amino acid aminotransferase: CHH26_09745.
  (S)-2-Aminobutanoate <=> gamma-L-Glutamyl-L-2-aminobutyrate. ATP + L-Glutamate + (S)-2-Aminobutanoate <=> ADP + Orthophosphate + gamma-L-Glutamyl-L-2-aminobutyrate (R10993, EC 6.3.2.2). Catalysed by glutamate---cysteine ligase: CHH26_11060.
  gamma-L-Glutamyl-L-2-aminobutyrate <=> Ophthalmate. ATP + gamma-L-Glutamyl-L-2-aminobutyrate + Glycine <=> ADP + Orthophosphate + Ophthalmate (R10994, EC 6.3.2.3). Catalysed by glutathione synthase: CHH26_08405, CHH26_14255.
  Acyl-[acyl-carrier protein] <=> Acyl phosphate. Acyl-[acyl-carrier protein] + Orthophosphate <=> Acyl phosphate + Acyl-carrier protein (R12240, EC 2.3.1.274). Catalysed by phosphate acyltransferase: CHH26_05715.
  Daidzin <=> Daidzein. Daidzin + H2O <=> Daidzein + beta-D-Glucose (R13051, EC 3.2.1.21). Catalysed by beta-glucosidase: CHH26_02875, CHH26_13755.
  Acyl-[acyl-carrier protein] + Malonyl-[acyl-carrier protein] <=> 3-Oxoacyl-[acyl-carrier protein] + CO2 + Acyl-carrier protein (R02768, EC 2.3.1.179, 2.3.1.41). Catalysed by 3-oxoacyl-[acyl-carrier-protein] synthase I: CHH26_07760; 3-oxoacyl-[acyl-carrier-protein] synthase II: fabF.
  1,3,4,6-Tetrachloro-1,4-cyclohexadiene + H2O <=> 2,4,5-Trichloro-2,5-cyclohexadiene-1-ol + Hydrochloric acid (R05369, EC 3.8.1.5). Catalysed by haloalkane dehalogenase: CHH26_08060.
  2,4,5-Trichloro-2,5-cyclohexadiene-1-ol + H2O <=> 2,5-Dichloro-2,5-cyclohexadiene-1,4-diol + Hydrochloric acid (R05370, EC 3.8.1.5). Catalysed by haloalkane dehalogenase: CHH26_08060.

Other genes on the map:
  ccoN (CHH26_10120): cytochrome-c oxidase, cbb3-type subunit I [K00404; EC 7.1.1.9]
  ccoO (CHH26_10115): cytochrome-c oxidase, cbb3-type subunit II [K00405]
  ccoP (CHH26_10105): cytochrome-c oxidase, cbb3-type subunit III [K00406]
  CHH26_10110: CcoQ/FixQ family Cbb3-type cytochrome c oxidase assembly chaperone [K00407]
  petA (CHH26_01555): ubiquinol-cytochrome c reductase iron-sulfur subunit [K00411; EC 7.1.1.8]
  CHH26_01560: cytochrome b [K00412]
  CHH26_01565: cytochrome c1 [K00413]
  CHH26_06995: F0F1 ATP synthase subunit A [K02108]
  CHH26_07005: ATPase [K02109]
  CHH26_07010: hypothetical protein [K02109]
  CHH26_07000: F0F1 ATP synthase subunit C [K02110]
  CHH26_05545: F0F1 ATP synthase subunit alpha [K02111; EC 7.1.2.2, 7.2.2.1]
  atpD (CHH26_05530): F0F1 ATP synthase subunit beta [K02112; EC 7.1.2.2, 7.2.2.1]
  CHH26_05550: F0F1 ATP synthase subunit delta [K02113]
  atpC (CHH26_05525): ATP synthase F1 subunit epsilon [K02114]
  CHH26_05540: F0F1 ATP synthase subunit gamma [K02115]
  CHH26_11205: cytochrome c oxidase assembly protein [K02258]
  ctaD (CHH26_11220): cytochrome c oxidase subunit I [K02274; EC 7.1.1.9]
  coxB (CHH26_11225): cytochrome c oxidase subunit II [K02275; EC 7.1.1.9]
  CHH26_14325: cytochrome C oxidase subunit II [K02275; EC 7.1.1.9]
  CHH26_11200: cytochrome c oxidase subunit 3 [K02276; EC 7.1.1.9]
  CHH26_12265: penicillin-binding protein 2 [K03587; EC 3.4.16.4]
  CHH26_12805: monofunctional biosynthetic peptidoglycan transglycosylase [K03814; EC 2.4.99.28]
  CHH26_03240: NAD(P)/FAD-dependent oxidoreductase [K03885; EC 1.6.5.9]
  CHH26_15495: zinc-finger domain-containing protein [K03939]
  CHH26_03485: penicillin-binding protein [K05366; EC 2.4.99.28, 3.4.16.4]
  CHH26_07725: penicillin-binding protein [K05366; EC 2.4.99.28, 3.4.16.4]
  CHH26_11370: penicillin-binding protein [K05366; EC 2.4.99.28, 3.4.16.4]
  mrdA (CHH26_08620): penicillin-binding protein 2 [K05515; EC 3.4.16.4]
  CHH26_08225: D-alanyl-D-alanine carboxypeptidase [K07258; EC 3.4.16.4]
  CHH26_14885: cytochrome c family protein [K08738]
  CHH26_14320: cytochrome ubiquinol oxidase subunit I [K15408; EC 7.1.1.9]

Modules complete in this genome:
  Valine/isoleucine biosynthesis, pyruvate => valine / 2-oxobutanoate => isoleucine (M00019)
  Serine biosynthesis, glycerate-3P => serine (M00020)
  Cysteine biosynthesis, serine => cysteine (M00021)
  Shikimate pathway, phosphoenolpyruvate + erythrose-4P => chorismate (M00022)
  Tryptophan biosynthesis, chorismate => tryptophan (M00023)
  Phenylalanine biosynthesis, chorismate => phenylpyruvate => phenylalanine (M00024)
  Tetrahydrofolate biosynthesis, GTP => THF (M00126)
  Histidine biosynthesis, PRPP => histidine (M00026)
  Ornithine biosynthesis, glutamate => ornithine (M00028)
  De novo purine biosynthesis, PRPP + glutamine => IMP (M00048)
  Adenine ribonucleotide biosynthesis, IMP => ADP,ATP (M00049)
  Guanine ribonucleotide biosynthesis, IMP => GDP,GTP (M00050)
  Pyrimidine ribonucleotide biosynthesis, UMP => UDP/UTP,CDP/CTP (M00052)
  Cytochrome c oxidase, cbb3-type (M00156)
  Deoxyribonucleotide biosynthesis, ADP/GDP/CDP/UDP => dATP/dGTP/dCTP/dUTP (M00053)
  Tyrosine biosynthesis, chorismate => arogenate => tyrosine (M00040)
  beta-Oxidation, acyl-CoA synthesis (M00086)
  NADH:quinone oxidoreductase, prokaryotes (M00144)
  Succinate dehydrogenase, prokaryotes (M00149)
  Citrate cycle, first carbon oxidation, oxaloacetate => 2-oxoglutarate (M00010)
  Citrate cycle, second carbon oxidation, 2-oxoglutarate => oxaloacetate (M00011)
  Glyoxylate cycle (M00012)
  Glycolysis, core module involving three-carbon compounds (M00002)
  Gluconeogenesis, oxaloacetate => fructose-6P (M00003)
  PRPP biosynthesis, ribose-5P => PRPP (M00005)
  NAD biosynthesis, aspartate => quinolinate => NAD (M00115)
  Glutathione biosynthesis, glutamate => glutathione (M00118)
  Pentose phosphate pathway, non-oxidative phase, fructose-6P => ribose-5P (M00007)
  Entner-Doudoroff pathway, glucose-6P => glyceraldehyde-3P + pyruvate (M00008)
  Citrate cycle (TCA cycle, Krebs cycle) (M00009)
  Proline biosynthesis, glutamate => proline (M00015)
  Threonine biosynthesis, aspartate => homoserine => threonine (M00018)
  Coenzyme A biosynthesis, pantothenate => CoA (M00120)
  Cobalamin biosynthesis, cobyrinate a,c-diamide => cobalamin (M00122)
  Biotin biosynthesis, pimeloyl-ACP/CoA => biotin (M00123)
  Lycopene biosynthesis, geranylgeranyl-PP => lycopene (M00097)
  Cytochrome bc1 complex respiratory unit (M00151)
  Cytochrome c oxidase, prokaryotes (M00155)
  Glycine cleavage system (M00621)
  Isoleucine biosynthesis, threonine => 2-oxobutanoate => isoleucine (M00570)
  F-type ATPase, prokaryotes and chloroplasts (M00157)
  Leucine biosynthesis, 2-oxoisovalerate => 2-oxoisocaproate (M00432)
  Fatty acid biosynthesis, initiation (M00082)
  Fatty acid biosynthesis, elongation (M00083)
  CAM (Crassulacean acid metabolism), dark (M00168)
  Pyruvate oxidation, pyruvate => acetyl-CoA (M00307)
  Phosphatidylethanolamine (PE) biosynthesis, PA => PS => PE (M00093)
  CAM (Crassulacean acid metabolism), light (M00169)
  Arginine biosynthesis, ornithine => arginine (M00844)
  Lipoic acid biosynthesis, plants and bacteria, octanoyl-ACP => dihydrolipoyl-E2/H (M00881)
  Molybdenum cofactor biosynthesis, GTP => molybdenum cofactor (M00880)
  Pyrimidine deoxyribonucleotide biosynthesis, UDP => dTTP (M00938)
  Proline degradation, proline => glutamate (M00970)
  UDP-GlcNAc biosynthesis, prokaryotes, Fru-6P => UDP-GlcNAc (M00909)
  Adenine ribonucleotide degradation, AMP => Urate (M00958)
  UDP-MurNAc biosynthesis, Fru-6P => UDP-MurNAc (M00995)
  GDP-L-Fuc biosynthesis, GDP-Man => GDP-L-Fuc (M01016)
  UDP-GlcA/GalA biosynthesis, UDP-Glc => UDP-GlcA => UDP-GalA (M00999)
  UDP-ManNAcA biosynthesis, UDP-GlcNAc => UDP-ManNAcA (M01014)
  Zeaxanthin biosynthesis, lycopene => beta-carotene => zeaxanthin (M01045)
  GDP-Man biosynthesis, Fru-6P => GDP-Man (M01000)
